bin29.mdl (vicru93/Community-scale-metabolic-modelling-in-AD): Terpenoid backbone biosynthesis
Organism: an organism or community that the file does not name
11 reactions and 14 genes.
The model file names no subsystems; reactions are grouped by the subsystem or pathway that their identifiers have in BiGG, VMH, KEGG or MetaCyc, so a group may be only a fragment of its pathway.

1. 1-Deoxy-D-xylulose-5-phosphate isomeroreductase (rxn03958_c0), EC 1.1.1.267
   NADP + 2-C-methyl-D-erythritol4-phosphate <-> NADPH + H+ + 1-deoxy-D-xylulose5-phosphate  (cytosol)
   Genes: bin29.fa_assembly.RAST.CDS.2408_mRNA and bin29.fa_assembly.RAST.CDS.2408

2. (R)-Mevalonate:NADP+ oxidoreductase (CoA acylating) (rxn01501_c0), EC 1.1.1.34
   2 NADPH + 2 H+ + HMG-CoA -> 2 NADP + CoA + Mevalonic acid  (cytosol)
   Genes: bin29.fa_assembly.RAST.CDS.2135_mRNA and bin29.fa_assembly.RAST.CDS.2135

3. CTP: 2-C-Methyl-D-erythritol 4-phosphate cytidylyltransferase (rxn03907_c0), EC 2.7.7.60
   CTP + 2-C-methyl-D-erythritol4-phosphate -> PPi + 4--cytidine5-diphospho-2-C-methyl-D-erythritol  (cytosol)
   Genes: bin29.fa_assembly.RAST.CDS.726 and bin29.fa_assembly.RAST.CDS.726_mRNA

4. ATP:4-(Cytidine 5'-diphospho)-2-C-methyl-D-erythritol 2-phosphotransferase (rxn03908_c0), EC 2.7.1.148
   ATP + 4--cytidine5-diphospho-2-C-methyl-D-erythritol -> ADP + H+ + 2-phospho-4--cytidine5-diphospho-2-C-methyl-D-erythritol  (cytosol)
   Genes: bin29.fa_assembly.RAST.CDS.998 and bin29.fa_assembly.RAST.CDS.998_mRNA

5. 2-Phospho-4-(cytidine 5'-diphospho)-2-C-methyl-D-erythritol CMP-lyase (cyclizing) (rxn03910_c0), EC 4.6.1.12
   2-phospho-4--cytidine5-diphospho-2-C-methyl-D-erythritol <-> CMP + 2-C-methyl-D-erythritol2-4-cyclodiphosphate  (cytosol)
   Genes: bin29.fa_assembly.RAST.CDS.723 and bin29.fa_assembly.RAST.CDS.723_mRNA

6. 1-hydroxy-2-methyl-2-(E)-butenyl 4-diphosphate reductase (dmpp) (rxn08352_c0), EC 1.17.1.2
   NADH + H+ + 1-Hydroxy-2-methyl-2-butenyl 4-diphosphate -> DMAPP + H2O + NAD  (cytosol)

7. Dimethylallyl-diphosphate:isopentenyl-diphosphate (rxn01213_c0), EC 2.5.1.1
   Isopentenyldiphosphate + DMAPP -> PPi + H+ + Geranyldiphosphate  (cytosol)

8. Geranyl-diphosphate:isopentenyl-diphosphate geranyltrans-transferase (rxn01466_c0), EC 2.5.1.10
   Isopentenyldiphosphate + Geranyldiphosphate -> PPi + H+ + Farnesyldiphosphate  (cytosol)
   Genes: bin29.fa_assembly.RAST.CDS.543_mRNA and bin29.fa_assembly.RAST.CDS.543

9. (2E,6E)-farnesyl-diphosphate:isopentenyl-diphosphate farnesyltranstransferase (adding 4 isopentenyl units) (rxn16108_c0), EC 2.5.1.30
   4 Isopentenyldiphosphate + Farnesyldiphosphate -> 4 PPi + 4 H+ + all-trans-Heptaprenyl diphosphate  (cytosol)
   Genes: bin29.fa_assembly.RAST.CDS.2330_mRNA and bin29.fa_assembly.RAST.CDS.2330

10. isopentenyl-diphosphate:NAD(P)+ oxidoreductase (rxn04113_c0), EC 1.17.1.2
   NADPH + H+ + 1-Hydroxy-2-methyl-2-butenyl 4-diphosphate -> H2O + NADP + Isopentenyldiphosphate  (cytosol)

11. PPTT (rxn03892_c0), EC 2.5.1.33, 2.5.1.-
   Isopentenyldiphosphate + pendp -> PPi + H+ + all-trans-Hexaprenyl diphosphate  (cytosol)
   Genes: bin29.fa_assembly.RAST.CDS.2330_mRNA and bin29.fa_assembly.RAST.CDS.2330